Folate Metabolism in an organism or community that the file does not name
Subsystem of iETEC_1333 (pascalaldo/bigg_models_data), a genome-scale metabolic model of an organism or community that the file does not name. It holds 9 reactions and 10 genes.
The model file names no subsystems; reactions are grouped by the subsystem or pathway that their identifiers have in BiGG, VMH, KEGG or MetaCyc, so a group may be only a fragment of its pathway.

1. Glycolaldehyde dehydrogenase (GCALDD), EC 1.2.1.21
   Glycolaldehyde + H2O + NAD+ → Glycolate + 2 H+ + NADH  (cytosol)
   Genes: ETEC_1487

2. Aminomethyltransferase (FOMETRi), EC 2.1.2.10
   5-Formyltetrahydrofolate + H+ → H2O + 5,10-Methenyltetrahydrofolate  (cytosol)
   Genes: ETEC_3104

3. methenyltetrahydrofolate cyclohydrolase (MTHFC), EC 1.5.1.15, 3.5.4.9
   H2O + 5,10-Methenyltetrahydrofolate ⇌ 10-Formyltetrahydrofolate + H+  (cytosol)
   Genes: ETEC_0581

4. formyltetrahydrofolate deformylase (FTHFD), EC 3.5.1.10
   10-Formyltetrahydrofolate + H2O → Formate + H+ + 5,6,7,8-Tetrahydrofolate  (cytosol)
   Genes: ETEC_1336

5. formate-tetrahydrofolate ligase (FTHFLi), EC 6.3.4.3
   ATP + Formate + 5,6,7,8-Tetrahydrofolate → 10-Formyltetrahydrofolate + ADP + Phosphate  (cytosol)

6. Glycine Cleavage System (GLYCL), EC 1.4.4.2, 1.8.1.4, 2.1.2.10
   Glycine + NAD+ + 5,6,7,8-Tetrahydrofolate → CO2 + 5,10-Methylenetetrahydrofolate + NADH + Ammonium  (cytosol)
   Genes: ETEC_3097 and ETEC_3096 and ETEC_3098 and ETEC_0112

7. methylenetetrahydrofolate dehydrogenase (NADP) (MTHFD), EC 1.5.1.5
   5,10-Methylenetetrahydrofolate + NADP+ ⇌ 5,10-Methenyltetrahydrofolate + NADPH  (cytosol)
   Genes: ETEC_0581

8. Tetrahydrofolate aminomethyltransferase (THFAT), EC 2.1.2.10
   H2O + 5,10-Methenyltetrahydrofolate → 5-Formyltetrahydrofolate + H+  (cytosol)
   Genes: ETEC_2708

9. 5,10-methylenetetrahydrofolate reductase (NADH) (MTHFR2), EC 1.5.1.20
   2 H+ + 5,10-Methylenetetrahydrofolate + NADH → 5-Methyltetrahydrofolate + NAD+  (cytosol)
   Genes: ETEC_4210

Genes: ETEC_3104, ETEC_1336, ETEC_1487, ETEC_3097, ETEC_3096, ETEC_3098, ETEC_0112, ETEC_0581, ETEC_4210, ETEC_2708